AGORA2 Acinetobacter baumannii AB 2007 16 27 01: Glyoxylate and dicarboxylate metabolism
Organism: Acinetobacter baumannii AB 2007 16 27 01
14 reactions and 16 genes.

1. formamidase (FORAMD), EC 3.5.1.49
   Formamide + Water -> Formate + Ammonium  (cytosol)

2. Formate Dehydrogenase (FDH), EC 1.2.1.2
   Formate + Nicotinamide adenine dinucleotide -> Carbon dioxide + Nicotinamide adenine dinucleotide - reduced  (cytosol)
   Genes: B750_RS0114880 or B750_RS0114885

3. glu-L[c]:ferredoxin oxidoreductase (transaminating) (GLFRDO), EC 1.4.7.1
   Oxidized ferredoxin + 2 L-glutamate <-> 2-Oxoglutarate + Reduced ferredoxin + L-glutamine  (cytosol)
   Genes: 1221254.3.1558_5.peg

4. Glyoxylate synthase, reversible (GLXS), EC 2.3.3.9
   Coenzyme A + proton + L-malate <-> Acetyl-CoA + glyoxylate + Water  (cytosol)
   Genes: 1221254.3.683_45.peg

5. Glyoxylate Oxidase (GLXO1)
   glyoxylate + Water + Nicotinamide adenine dinucleotide -> 2 proton + Nicotinamide adenine dinucleotide - reduced + oxalate(2-)  (cytosol)
   Genes: B750_RS0107655 or B750_RS0113705 or B750_RS0115660 or B750_RS0107585 or B750_RS0100410

6. Glycolate dehydrogenase (NAD) (GLYCLTDx), EC 1.1.1.26
   glyoxylate + proton + Nicotinamide adenine dinucleotide - reduced -> glycolate + Nicotinamide adenine dinucleotide  (cytosol)
   Genes: B750_RS0118880 and B750_RS0118880

7. Glycolate Dehydrogenase (NADP) (GLYCLTDy), EC 1.1.1.79
   glyoxylate + proton + Nicotinamide adenine dinucleotide phosphate - reduced -> glycolate + Nicotinamide adenine dinucleotide phosphate  (cytosol)
   Genes: B750_RS0118880 and B750_RS0118880

8. hydroxypyruvate isomerase (HPYRI), EC 5.3.1.22
   3-hydroxypyruvate <-> 2-Hydroxy-3-oxopropanoate  (cytosol)
   Genes: B750_RS0103185

9. tartronate semialdehyde reductase irreversible (TRSAR)
   2-Hydroxy-3-oxopropanoate + proton + Nicotinamide adenine dinucleotide - reduced -> D-glycerate + Nicotinamide adenine dinucleotide  (cytosol)
   Genes: B750_RS0118390

10. (R,R)-tartrate carboxy-lyase (D-glycerate-forming) (TARCGLYL), EC 4.1.1.73
   proton + L-tartrate <-> Carbon dioxide + D-glycerate  (cytosol)
   Genes: B750_RS0112305 and B750_RS0112305

11. tartronate semialdehyde reductase, NADP (TRSARry), EC 1.1.1.60
   2-Hydroxy-3-oxopropanoate + proton + Nicotinamide adenine dinucleotide phosphate - reduced <-> D-glycerate + Nicotinamide adenine dinucleotide phosphate  (cytosol)
   Genes: B750_RS0118390

12. Phosphoglycolate Phosphatase (PGLYCP), EC 3.1.3.18
   2-phosphonatoglycolate(3-) + Water -> glycolate + hydrogenphosphate  (cytosol)
   Genes: B750_RS0112180 or B750_RS0118990 or B750_RS0117545

13. tartrate dehydrogenase (TARTRDH), EC 1.1.1.93
   Nicotinamide adenine dinucleotide + L-tartrate <-> proton + Nicotinamide adenine dinucleotide - reduced + Oxaloglycolate  (cytosol)
   Genes: B750_RS0112305 and B750_RS0112305

14. meso-Tartaric acid:NAD+ oxidoreductase (TARTRDH2), EC 1.1.1.93
   Nicotinamide adenine dinucleotide + meso-Tartrate <-> proton + Nicotinamide adenine dinucleotide - reduced + Oxaloglycolate  (cytosol)
   Genes: B750_RS0112305 and B750_RS0112305